One subsystem of Veillonella sp. 3_1_44 (cgj-tang/MAMBO_MCMC_run), a genome-scale metabolic model of Veillonella sp.: 13 reactions and 10 genes.
The model file names no subsystems; reactions are grouped by the subsystem or pathway that their identifiers have in BiGG, VMH, KEGG or MetaCyc, so a group may be only a fragment of its pathway.

reaction | equation | compartment | EC | gene rule | PMID
Meso-diaminopimelate D-dehydrogenase | meso-2,6-Diaminoheptanedioate + Water + Nicotinamide adenine dinucleotide phosphate ⇌ proton + L-2-Amino-6-oxopimelate + Nicotinamide adenine dinucleotide phosphate - reduced + Ammonium | cytosol | 1.4.1.16 | 457416.3.peg.1555 [g158] | -
dihydrofolate reductase | 7,8-Dihydrofolate + Nicotinamide adenine dinucleotide phosphate ⇌ Folate + Nicotinamide adenine dinucleotide phosphate - reduced | cytosol | 1.5.1.3 | 0000000.0.peg.1253 [g168] | -
Formiminotetrahydrofolate cyclodeaminase (EC 4.3.1.4) | 5-Formiminotetrahydrofolate + 2 proton ⇌ 5,10-Methenyltetrahydrofolate + Ammonium | cytosol | 3.2.1.18 | 0000000.0.peg.682 [g213] | -
methenyltetrahydrofolate cyclohydrolase | Water + 5,10-Methenyltetrahydrofolate ⇌ 10-Formyltetrahydrofolate + proton | cytosol | 3.5.4.9 | 0000000.0.peg.1129 [g355] or 0000000.0.peg.683 [g219] | -
folylpolyglutamate synthetase (10fthf) | 10-Formyltetrahydrofolate + ATP + 4 L-glutamate(1-) → 10-formyltetrahydrofolate-[Glu](5) + ADP + 3 Water + proton + hydrogenphosphate | cytosol | 6.3.2.17 | 0000000.0.peg.645 [g169] | -
methylenetetrahydrofolate dehydrogenase (NADP) | 5,10-Methylenetetrahydrofolate + Nicotinamide adenine dinucleotide phosphate ⇌ 5,10-Methenyltetrahydrofolate + Nicotinamide adenine dinucleotide phosphate - reduced | cytosol | 1.5.1.5 | 0000000.0.peg.1129 [g355] | -
TetrahydrofolateL-glutamate gamma-ligase (ADP-forming) | ATP + L-glutamate(1-) + 5,6,7,8-Tetrahydrofolate → ADP + proton + hydrogenphosphate + Tetrahydrofolyl-[Glu](2) | cytosol | 6.3.2.17 | 0000000.0.peg.645 [g169] | -
5-formethyltetrahydrofolate cyclo-ligase | 5-formyltetrahydrofolate(2-) + ATP → ADP + 5,10-Methenyltetrahydrofolate + hydrogenphosphate | cytosol | 6.3.3.2 | 0000000.0.peg.1744 [g218] | -
Formate-tetrahydrofolate ligase | ATP + Formate + 5,6,7,8-Tetrahydrofolate → 10-Formyltetrahydrofolate + ADP + hydrogenphosphate | cytosol | 6.3.2.17 | 0000000.0.peg.683 [g219] | -
2-amino-4-hydroxy-6-hydroxymethyldihydropteridine diphosphokinase | 2-Amino-4-hydroxy-6-hydroxymethyl-7,8-dihydropteridine + ATP → 2-Amino-4-hydroxy-6-hydroxymethyl-7,8-dihydropteridine diphosphate + AMP + proton | cytosol | 2.7.6.3 | 0000000.0.peg.1844 [g282] | -
dihydropteroate synthase | 2-Amino-4-hydroxy-6-hydroxymethyl-7,8-dihydropteridine diphosphate + 4-Aminobenzoate → Dihydropteroate + Diphosphate | cytosol | 2.5.1.15 | 0000000.0.peg.1846 [g179] | -
methylenetetrahydrofolate reductase NADPH2 | 5-Methyltetrahydrofolate + Nicotinamide adenine dinucleotide phosphate ⇌ 2 proton + 5,10-Methylenetetrahydrofolate + Nicotinamide adenine dinucleotide phosphate - reduced | cytosol | 1.5.1.20 | 0000000.0.peg.816 [g342] | -
5-methyltetrahydrofolate:NAD+ oxidoreductase One carbon pool by folate / Methane metabolism EC:1.5.1.20 | 5-Methyltetrahydrofolate + Nicotinamide adenine dinucleotide ⇌ 2 proton + 5,10-Methylenetetrahydrofolate + Nicotinamide adenine dinucleotide - reduced | cytosol | 1.5.1.20 | 0000000.0.peg.816 [g342] | -

Subsystem: Folate Metabolism